Cardiolipin Biosynthesis CL(12:0/i-13:0/i-19:0/i-21:0) (SMP0193498)

Organism: Homo sapiens
Category: Metabolite Pathway / Metabolic

Reactions among these elements:
1. Dihydroxyacetone phosphate + NADH => Glycerol 3-phosphate + NAD; catalyst: Glycerol-3-phosphate dehydrogenase [NAD(+)], cytoplasmic (GPD1)
2. Lauroyl-CoA + Glycerol 3-phosphate => Coenzyme A + LysoPA(12:0/0:0); catalyst: Glycerol-3-phosphate acyltransferase (GPAM), glycerol-3-phosphate acyltransferase

Proteins:
Glycerol-3-phosphate dehydrogenase [NAD(+)], cytoplasmic (GPD1, P21695); 1-Acyl-sn-glycerol-3-phosphate acyltransferase epsilon (AGPAT5, Q9NUQ2); Phosphatidate cytidylyltransferase 2 (CDS2, O95674); CDP-diacylglycerol--glycerol-3-phosphate 3-phosphatidyltransferase, mitochondrial (PGS1, Q32NB8); Phosphatidylglycerophosphatase and protein-tyrosine phosphatase 1 (PTPMT1, Q8WUK0); Cardiolipin synthase (CRLS1, Q9UJA2); Glycerol-3-phosphate acyltransferase

Genes in the diagram:
GPAM

Metabolites:
CDP-DG(i-19:0/i-21:0); Coenzyme A; Cytidine monophosphate; Cytidine triphosphate; Dihydroxyacetone phosphate; Glycerol 3-phosphate; Hydrogen Ion; Isotridecanoyl-CoA; Lauroyl-CoA; LysoPA(12:0/0:0); NAD; NADH; PG(16:0/16:0); Phosphate; Pyrophosphate; Water

Description:
Cardiolipin (CL) is an important component of the inner mitochondrial membrane where it constitutes about 20% of the total lipid composition. It is essential for the optimal function of numerous enzymes that are involved in mitochondrial energy metabolism (Wikipedia). Cardiolipin biosynthesis occurs mainly in the mitochondria, but there also exists an alternative synthesis route for CDP-diacylglycerol that takes place in the endoplasmic reticulum. This second route may supplement this pathway. All membrane-localized enzymes are coloured dark green in the image. First, dihydroxyacetone phosphate (or glycerone phosphate) from glycolysis is used by the cytosolic enzyme glycerol-3-phosphate dehydrogenase [NAD(+)] to synthesize sn-glycerol 3-phosphate. Second, the mitochondrial outer membrane enzyme glycerol-3-phosphate acyltransferase esterifies an acyl-group to the sn-1 position of sn-glycerol 3-phosphate to form 1-acyl-sn-glycerol 3-phosphate (lysophosphatidic acid or LPA). Third, the enzyme 1-acyl-sn-glycerol-3-phosphate acyltransferase converts LPA into phosphatidic acid (PA or 1,2-diacyl-sn-glycerol 3-phosphate) by esterifying an acyl-group to the sn-2 position of the glycerol backbone. PA is then transferred to the inner mitochondrial membrane to continue cardiolipin synthesis. Fourth, magnesium-dependent phosphatidate cytidylyltransferase catalyzes the conversion of PA into CDP-diacylglycerol. Fifth, CDP-diacylglycerol--glycerol-3-phosphate 3-phosphatidyltransferase synthesizes phosphatidylglycerophosphate (PGP). Sixth, phosphatidylglycerophosphatase and protein-tyrosine phosphatase dephosphorylates PGP to form phosphatidylglycerol (PG). Last, cardiolipin synthase catalyzes the synthesis of cardiolipin by transferring a phosphatidyl group from a second CDP-diacylglycerol to PG. It requires a divalent metal cation cofactor.

References:
PMID 16678169, PMID 21173190, PMID 22409430, PMID 18238778, PMID 24549054, PMID 7772607, PMID 14702039, PMID 17974005